Model Exported from COBRA Toolbox (hongzhonglu/yeast_GEM_multi_omics_analysis): Transport [c, ce]
Organism: Saccharomyces cerevisiae S288C
30 reactions and 5 genes.

1. (1->3)-beta-D-glucan transport
   (1->3)-beta-D-glucan (s_0001) <-> (1->3)-beta-D-glucan (s_0002)  (cytoplasm)

2. choline transport
   choline (s_0511) <-> choline (s_0512)  (cytoplasm)
   Genes: HNM1 [YGL077C] or PNS1 [YOR161C]

3. ATP transport, cytoplasm-cell envelope
   ATP (s_0434) <-> ATP (s_2856)  (cytoplasm)

4. ADP transport, cytoplasm-cell envelope
   ADP (s_0394) <-> ADP (s_3324)  (cytoplasm)

5. H+ transport, cytoplasm-cell envelope
   H+ (s_0794) <-> H+ (s_0793)  (cytoplasm)

6. H2O transport, cytoplasm-cell envelope
   H2O (s_0803) <-> H2O (s_3449)  (cytoplasm)
   Genes: AQY2 [YLL052C] or YLL053C or AQY1 [YPR192W]

7. palmitate transport, cell envelope-cytoplasm
   palmitate (s_3463) <-> palmitate (s_1286)  (cytoplasm)

8. palmitoleate transport, cell envelope-cytoplasm
   palmitoleate (s_3451) <-> palmitoleate (s_1293)  (cytoplasm)

9. stearate transport, cell envelope-cytoplasm
   stearate (s_3464) <-> stearate (s_1449)  (cytoplasm)

10. oleate transport, cell envelope-cytoplasm
   oleate (s_3459) <-> oleate (s_1260)  (cytoplasm)

11. icosanoyl-CoA transport, cell envelope-cytoplasm
   icosanoyl-CoA (s_2861) <-> icosanoyl-CoA (s_2878)  (cytoplasm)

12. docosanoyl-CoA transport, cell envelope-cytoplasm
   docosanoyl-CoA (s_2863) <-> docosanoyl-CoA (s_2880)  (cytoplasm)

13. tetracosanoyl-CoA transport, cell envelope-cytoplasm
   tetracosanoyl-CoA (s_2865) <-> tetracosanoyl-CoA (s_1479)  (cytoplasm)

14. hexacosanoyl-CoA transport, cell envelope-cytoplasm
   hexacosanoyl-CoA (s_2867) <-> hexacosanoyl-CoA (s_0816)  (cytoplasm)

15. 1-phosphatidyl-1D-myo-inositol 4,5-bisphosphate (1-16:0, 2-16:1) transport, cell envelope-cytoplasm
   1-phosphatidyl-1D-myo-inositol 4,5-bisphosphate (1-16:0, 2-16:1) (s_3408) <-> 1-phosphatidyl-1D-myo-inositol 4,5-bisphosphate (1-16:0, 2-16:1) (s_3496)  (cytoplasm)

16. 1-phosphatidyl-1D-myo-inositol 4,5-bisphosphate (1-16:1, 2-16:1) transport, cell envelope-cytoplasm
   1-phosphatidyl-1D-myo-inositol 4,5-bisphosphate (1-16:1, 2-16:1) (s_3409) <-> 1-phosphatidyl-1D-myo-inositol 4,5-bisphosphate (1-16:1, 2-16:1) (s_3499)  (cytoplasm)

17. 1-phosphatidyl-1D-myo-inositol 4,5-bisphosphate (1-18:0, 2-16:1) transport, cell envelope-cytoplasm
   1-phosphatidyl-1D-myo-inositol 4,5-bisphosphate (1-18:0, 2-16:1) (s_3410) <-> 1-phosphatidyl-1D-myo-inositol 4,5-bisphosphate (1-18:0, 2-16:1) (s_3501)  (cytoplasm)

18. 1-phosphatidyl-1D-myo-inositol 4,5-bisphosphate (1-18:1, 2-16:1) transport, cell envelope-cytoplasm
   1-phosphatidyl-1D-myo-inositol 4,5-bisphosphate (1-18:1, 2-16:1) (s_3411) <-> 1-phosphatidyl-1D-myo-inositol 4,5-bisphosphate (1-18:1, 2-16:1) (s_3503)  (cytoplasm)

19. 1-phosphatidyl-1D-myo-inositol 4,5-bisphosphate (1-16:0, 2-18:1) transport, cell envelope-cytoplasm
   1-phosphatidyl-1D-myo-inositol 4,5-bisphosphate (1-16:0, 2-18:1) (s_3412) <-> 1-phosphatidyl-1D-myo-inositol 4,5-bisphosphate (1-16:0, 2-18:1) (s_3505)  (cytoplasm)

20. 1-phosphatidyl-1D-myo-inositol 4,5-bisphosphate (1-16:1, 2-18:1) transport, cell envelope-cytoplasm
   1-phosphatidyl-1D-myo-inositol 4,5-bisphosphate (1-16:1, 2-18:1) (s_3413) <-> 1-phosphatidyl-1D-myo-inositol 4,5-bisphosphate (1-16:1, 2-18:1) (s_3507)  (cytoplasm)

21. 1-phosphatidyl-1D-myo-inositol 4,5-bisphosphate (1-18:0, 2-18:1) transport, cell envelope-cytoplasm
   1-phosphatidyl-1D-myo-inositol 4,5-bisphosphate (1-18:0, 2-18:1) (s_3414) <-> 1-phosphatidyl-1D-myo-inositol 4,5-bisphosphate (1-18:0, 2-18:1) (s_3509)  (cytoplasm)

22. 1-phosphatidyl-1D-myo-inositol 4,5-bisphosphate (1-18:1, 2-18:1) transport, cell envelope-cytoplasm
   1-phosphatidyl-1D-myo-inositol 4,5-bisphosphate (1-18:1, 2-18:1) (s_3415) <-> 1-phosphatidyl-1D-myo-inositol 4,5-bisphosphate (1-18:1, 2-18:1) (s_3511)  (cytoplasm)

23. 1-phosphatidyl-1D-myo-inositol 4-phosphate (1-16:0, 2-16:1) transport, cell envelope-cytoplasm
   1-phosphatidyl-1D-myo-inositol 4-phosphate (1-16:0, 2-16:1) (s_3325) <-> 1-phosphatidyl-1D-myo-inositol 4-phosphate (1-16:0, 2-16:1) (s_3576)  (cytoplasm)

24. 1-phosphatidyl-1D-myo-inositol 4-phosphate (1-16:1, 2-16:1) transport, cell envelope-cytoplasm
   1-phosphatidyl-1D-myo-inositol 4-phosphate (1-16:1, 2-16:1) (s_3327) <-> 1-phosphatidyl-1D-myo-inositol 4-phosphate (1-16:1, 2-16:1) (s_3577)  (cytoplasm)

25. 1-phosphatidyl-1D-myo-inositol 4-phosphate (1-18:0, 2-16:1) transport, cell envelope-cytoplasm
   1-phosphatidyl-1D-myo-inositol 4-phosphate (1-18:0, 2-16:1) (s_3329) <-> 1-phosphatidyl-1D-myo-inositol 4-phosphate (1-18:0, 2-16:1) (s_3578)  (cytoplasm)

26. 1-phosphatidyl-1D-myo-inositol 4-phosphate (1-18:1, 2-16:1) transport, cell envelope-cytoplasm
   1-phosphatidyl-1D-myo-inositol 4-phosphate (1-18:1, 2-16:1) (s_3331) <-> 1-phosphatidyl-1D-myo-inositol 4-phosphate (1-18:1, 2-16:1) (s_3579)  (cytoplasm)

27. 1-phosphatidyl-1D-myo-inositol 4-phosphate (1-16:0, 2-18:1) transport, cell envelope-cytoplasm
   1-phosphatidyl-1D-myo-inositol 4-phosphate (1-16:0, 2-18:1) (s_3333) <-> 1-phosphatidyl-1D-myo-inositol 4-phosphate (1-16:0, 2-18:1) (s_3580)  (cytoplasm)

28. 1-phosphatidyl-1D-myo-inositol 4-phosphate (1-16:1, 2-18:1) transport, cell envelope-cytoplasm
   1-phosphatidyl-1D-myo-inositol 4-phosphate (1-16:1, 2-18:1) (s_3335) <-> 1-phosphatidyl-1D-myo-inositol 4-phosphate (1-16:1, 2-18:1) (s_3581)  (cytoplasm)

29. 1-phosphatidyl-1D-myo-inositol 4-phosphate (1-18:0, 2-18:1) transport, cell envelope-cytoplasm
   1-phosphatidyl-1D-myo-inositol 4-phosphate (1-18:0, 2-18:1) (s_3337) <-> 1-phosphatidyl-1D-myo-inositol 4-phosphate (1-18:0, 2-18:1) (s_3582)  (cytoplasm)

30. 1-phosphatidyl-1D-myo-inositol 4-phosphate (1-18:1, 2-18:1) transport, cell envelope-cytoplasm
   1-phosphatidyl-1D-myo-inositol 4-phosphate (1-18:1, 2-18:1) (s_3339) <-> 1-phosphatidyl-1D-myo-inositol 4-phosphate (1-18:1, 2-18:1) (s_3583)  (cytoplasm)